# Lipoic acid metabolism - Vibrio vulnificus MO6-24/O
KEGG pathway vvm00785
Organism: Vibrio vulnificus MO6-24/O (Prokaryotes > Bacteria > other Gammaproteobacteria > Vibrio)
Derived from the reference map by orthology, which does not show that the pathway is active here.
Only part of this genome's gene assignments is listed here.
Class: Metabolism > Metabolism of cofactors and vitamins

Pyruvate oxidation, pyruvate => acetyl-CoA (module M00307, complete in this genome):
(1) Pyruvate + Thiamin diphosphate => 2-(alpha-Hydroxyethyl)thiamine diphosphate. Pyruvate + Thiamin diphosphate <=> 2-(alpha-Hydroxyethyl)thiamine diphosphate + CO2 (R00014, EC 1.2.4.1). Catalysed by pyruvate dehydrogenase E1 component: VVMO6_00532.
(2) 2-(alpha-Hydroxyethyl)thiamine diphosphate + Enzyme N6-(lipoyl)lysine <=> [Dihydrolipoyllysine-residue acetyltransferase] S-acetyldihydrolipoyllysine + Thiamin diphosphate (R03270, EC 1.2.4.1). Catalysed by pyruvate dehydrogenase E1 component: VVMO6_00532.
(3) [Dihydrolipoyllysine-residue acetyltransferase] S-acetyldihydrolipoyllysine => Acetyl-CoA + Enzyme N6-(dihydrolipoyl)lysine. Acetyl-CoA + Enzyme N6-(dihydrolipoyl)lysine <=> CoA + [Dihydrolipoyllysine-residue acetyltransferase] S-acetyldihydrolipoyllysine (R02569, EC 2.3.1.12). Catalysed by pyruvate dehydrogenase E2 component (dihydrolipoyllysine-residue acetyltransferase): VVMO6_00533.
- Alternative to steps 1-3: Pyruvate => Acetyl-CoA. Pyruvate + CoA + NAD+ <=> Acetyl-CoA + CO2 + NADH + H+ (R00209, EC 1.2.1.104). Catalysed by pyruvate dehydrogenase E1 component: VVMO6_00532; dihydrolipoyl dehydrogenase: VVMO6_00534; pyruvate dehydrogenase E2 component (dihydrolipoyllysine-residue acetyltransferase): VVMO6_00533.
(4) Enzyme N6-(dihydrolipoyl)lysine <=> Enzyme N6-(lipoyl)lysine. Enzyme N6-(dihydrolipoyl)lysine + NAD+ <=> Enzyme N6-(lipoyl)lysine + NADH + H+ (R07618, EC 1.8.1.4). Catalysed by dihydrolipoyl dehydrogenase: VVMO6_00534.

Lipoic acid biosynthesis, plants and bacteria, octanoyl-ACP => dihydrolipoyl-E2/H (module M00881, complete in this genome):
(1) Octanoyl-[acp] => [Lipoyl-carrier protein E2]-N6-octanoyl-L-lysine. Octanoyl-[acp] + Lipoyl-carrier protein E2 <=> [Lipoyl-carrier protein E2]-N6-octanoyl-L-lysine + Acyl-carrier protein (R12427, EC 2.3.1.181). Catalysed by lipoyl(octanoyl) transferase: VVMO6_02317.
(2) [Lipoyl-carrier protein E2]-N6-octanoyl-L-lysine => Enzyme N6-(dihydrolipoyl)lysine. [Lipoyl-carrier protein E2]-N6-octanoyl-L-lysine + [Fe-S] cluster scaffold protein carrying a [4Fe-4S]2+ cluster + 2 S-Adenosyl-L-methionine + 2 Reduced [2Fe-2S] ferredoxin + 8 H+ <=> Enzyme N6-(dihydrolipoyl)lysine + [Fe-S] cluster scaffold protein + 2 Hydrogen sulfide + 4 Fe2+ + 2 L-Methionine + 2 5'-Deoxyadenosine + 2 Oxidized [2Fe-2S] ferredoxin (R12423, EC 2.8.1.8). Catalysed by lipoyl synthase: VVMO6_02318.
(3) From the substrate of step 1: Octanoyl-[acp] => [Glycine cleavage system H]-N6-octanoyl-L-lysine. Octanoyl-[acp] + Glycine cleavage system H <=> [Glycine cleavage system H]-N6-octanoyl-L-lysine + Acyl-carrier protein (R12428, EC 2.3.1.181). Catalysed by lipoyl(octanoyl) transferase: VVMO6_02317.
(4) [Glycine cleavage system H]-N6-octanoyl-L-lysine => Dihydrolipoylprotein. [Glycine cleavage system H]-N6-octanoyl-L-lysine + [Fe-S] cluster scaffold protein carrying a [4Fe-4S]2+ cluster + 2 S-Adenosyl-L-methionine + 2 Reduced [2Fe-2S] ferredoxin + 8 H+ <=> Dihydrolipoylprotein + [Fe-S] cluster scaffold protein + 2 Hydrogen sulfide + 4 Fe2+ + 2 L-Methionine + 2 5'-Deoxyadenosine + 2 Oxidized [2Fe-2S] ferredoxin (R12424, EC 2.8.1.8). Catalysed by lipoyl synthase: VVMO6_02318.

Glycine cleavage system (module M00621, complete in this genome):
(1) Glycine + Lipoylprotein <=> [Protein]-S8-aminomethyldihydrolipoyllysine + CO2 (R03425, EC 1.4.4.2). Catalysed by glycine cleavage system P protein (glycine dehydrogenase): VVMO6_03685.
(2) [Protein]-S8-aminomethyldihydrolipoyllysine + Tetrahydrofolate <=> Dihydrolipoylprotein + 5,10-Methylenetetrahydrofolate + Ammonia (R04125, EC 2.1.2.10). Catalysed by glycine cleavage system T protein (aminomethyltransferase): VVMO6_03690.
(3) Dihydrolipoylprotein <=> Lipoylprotein. Dihydrolipoylprotein + NAD+ <=> Lipoylprotein + NADH + H+ (R03815, EC 1.8.1.4). Catalysed by dihydrolipoyl dehydrogenase: VVMO6_00534.
(4) From the substrate of step 2: Glycine + Tetrahydrofolate => Ammonia + 5,10-Methylenetetrahydrofolate. Glycine + Tetrahydrofolate + NAD+ <=> 5,10-Methylenetetrahydrofolate + Ammonia + CO2 + NADH + H+ (R01221, EC 1.4.1.27). Catalysed by glycine cleavage system P protein (glycine dehydrogenase): VVMO6_03685; dihydrolipoyl dehydrogenase: VVMO6_00534; glycine cleavage system T protein (aminomethyltransferase): VVMO6_03690; glycine cleavage system H protein: VVMO6_03686.

Further reactions:
- Links Enzyme N6-(dihydrolipoyl)lysine + 2-Methylpropanoyl-CoA and [Dihydrolipoyllysine-residue (2-methylpropanoyl)transferase] S-(2-methylpropanoyl)dihydrolipoyllysine. 2-Methylpropanoyl-CoA + Enzyme N6-(dihydrolipoyl)lysine <=> CoA + [Dihydrolipoyllysine-residue (2-methylpropanoyl)transferase] S-(2-methylpropanoyl)dihydrolipoyllysine (R02662, EC 2.3.1.168). Catalysed by 2-oxoisovalerate dehydrogenase E2 component (dihydrolipoyl transacylase): VVMO6_03940.
- Links Enzyme N6-(dihydrolipoyl)lysine + (S)-2-Methylbutanoyl-CoA and [Dihydrolipoyllysine-residue (2-methylpropanoyl)transferase] S-(2-methylbutanoyl)dihydrolipoyllysine. (S)-2-Methylbutanoyl-CoA + Enzyme N6-(dihydrolipoyl)lysine <=> CoA + [Dihydrolipoyllysine-residue (2-methylpropanoyl)transferase] S-(2-methylbutanoyl)dihydrolipoyllysine (R03174, EC 2.3.1.168). Catalysed by 2-oxoisovalerate dehydrogenase E2 component (dihydrolipoyl transacylase): VVMO6_03940.
- Links Enzyme N6-(dihydrolipoyl)lysine + 3-Methylbutanoyl-CoA and [Dihydrolipoyllysine-residue (2-methylpropanoyl)transferase] S-(3-methylbutanoyl)dihydrolipoyllysine. 3-Methylbutanoyl-CoA + Enzyme N6-(dihydrolipoyl)lysine <=> CoA + [Dihydrolipoyllysine-residue (2-methylpropanoyl)transferase] S-(3-methylbutanoyl)dihydrolipoyllysine (R04097, EC 2.3.1.168). Catalysed by 2-oxoisovalerate dehydrogenase E2 component (dihydrolipoyl transacylase): VVMO6_03940.
- 2-Oxoglutarate + Thiamin diphosphate => 3-Carboxy-1-hydroxypropyl-ThPP. 2-Oxoglutarate + Thiamin diphosphate <=> 3-Carboxy-1-hydroxypropyl-ThPP + CO2 (R00621, EC 1.2.4.2). Catalysed by 2-oxoglutarate dehydrogenase E1 component: VVMO6_02195.
- 3-Carboxy-1-hydroxypropyl-ThPP + Enzyme N6-(lipoyl)lysine <=> [Dihydrolipoyllysine-residue succinyltransferase] S-succinyldihydrolipoyllysine + Thiamin diphosphate (R03316, EC 1.2.4.2). Catalysed by 2-oxoglutarate dehydrogenase E1 component: VVMO6_02195.
- Links Thiamin diphosphate + 3-Methyl-2-oxobutanoic acid and 2-Methyl-1-hydroxypropyl-ThPP. 3-Methyl-2-oxobutanoic acid + Thiamin diphosphate <=> 2-Methyl-1-hydroxypropyl-ThPP + CO2 (R07599, EC 1.2.4.4). Catalysed by 2-oxoisovalerate dehydrogenase E1 component subunit alpha: VVMO6_03938; 2-oxoisovalerate dehydrogenase E1 component subunit beta: VVMO6_03939.
- Links 2-Methyl-1-hydroxypropyl-ThPP + Enzyme N6-(lipoyl)lysine and Thiamin diphosphate + [Dihydrolipoyllysine-residue (2-methylpropanoyl)transferase] S-(2-methylpropanoyl)dihydrolipoyllysine. 2-Methyl-1-hydroxypropyl-ThPP + Enzyme N6-(lipoyl)lysine <=> [Dihydrolipoyllysine-residue (2-methylpropanoyl)transferase] S-(2-methylpropanoyl)dihydrolipoyllysine + Thiamin diphosphate (R07600, EC 1.2.4.4). Catalysed by 2-oxoisovalerate dehydrogenase E1 component subunit alpha: VVMO6_03938; 2-oxoisovalerate dehydrogenase E1 component subunit beta: VVMO6_03939.
- Links Thiamin diphosphate + 4-Methyl-2-oxopentanoate and 3-Methyl-1-hydroxybutyl-ThPP. 4-Methyl-2-oxopentanoate + Thiamin diphosphate <=> 3-Methyl-1-hydroxybutyl-ThPP + CO2 (R07601, EC 1.2.4.4). Catalysed by 2-oxoisovalerate dehydrogenase E1 component subunit alpha: VVMO6_03938; 2-oxoisovalerate dehydrogenase E1 component subunit beta: VVMO6_03939.
- Links 3-Methyl-1-hydroxybutyl-ThPP + Enzyme N6-(lipoyl)lysine and Thiamin diphosphate + [Dihydrolipoyllysine-residue (2-methylpropanoyl)transferase] S-(3-methylbutanoyl)dihydrolipoyllysine. 3-Methyl-1-hydroxybutyl-ThPP + Enzyme N6-(lipoyl)lysine <=> [Dihydrolipoyllysine-residue (2-methylpropanoyl)transferase] S-(3-methylbutanoyl)dihydrolipoyllysine + Thiamin diphosphate (R07602, EC 1.2.4.4). Catalysed by 2-oxoisovalerate dehydrogenase E1 component subunit alpha: VVMO6_03938; 2-oxoisovalerate dehydrogenase E1 component subunit beta: VVMO6_03939.
- Links Thiamin diphosphate + (S)-3-Methyl-2-oxopentanoic acid and 2-Methyl-1-hydroxybutyl-ThPP. (S)-3-Methyl-2-oxopentanoic acid + Thiamin diphosphate <=> 2-Methyl-1-hydroxybutyl-ThPP + CO2 (R07603, EC 1.2.4.4). Catalysed by 2-oxoisovalerate dehydrogenase E1 component subunit alpha: VVMO6_03938; 2-oxoisovalerate dehydrogenase E1 component subunit beta: VVMO6_03939.
- Links 2-Methyl-1-hydroxybutyl-ThPP + Enzyme N6-(lipoyl)lysine and Thiamin diphosphate + [Dihydrolipoyllysine-residue (2-methylpropanoyl)transferase] S-(2-methylbutanoyl)dihydrolipoyllysine. 2-Methyl-1-hydroxybutyl-ThPP + Enzyme N6-(lipoyl)lysine <=> [Dihydrolipoyllysine-residue (2-methylpropanoyl)transferase] S-(2-methylbutanoyl)dihydrolipoyllysine + Thiamin diphosphate (R07604, EC 1.2.4.4). Catalysed by 2-oxoisovalerate dehydrogenase E1 component subunit alpha: VVMO6_03938; 2-oxoisovalerate dehydrogenase E1 component subunit beta: VVMO6_03939.
- [Dihydrolipoyllysine-residue succinyltransferase] S-glutaryldihydrolipoyllysine => Enzyme N6-(dihydrolipoyl)lysine + Glutaryl-CoA. Glutaryl-CoA + Enzyme N6-(dihydrolipoyl)lysine <=> CoA + [Dihydrolipoyllysine-residue succinyltransferase] S-glutaryldihydrolipoyllysine (R02571, EC 2.3.1.61). Catalysed by 2-oxoglutarate dehydrogenase E2 component (dihydrolipoamide succinyltransferase): VVMO6_02194.
- [Dihydrolipoyllysine-residue succinyltransferase] S-succinyldihydrolipoyllysine => Succinyl-CoA + Enzyme N6-(dihydrolipoyl)lysine. Succinyl-CoA + Enzyme N6-(dihydrolipoyl)lysine <=> CoA + [Dihydrolipoyllysine-residue succinyltransferase] S-succinyldihydrolipoyllysine (R02570, EC 2.3.1.61). Catalysed by 2-oxoglutarate dehydrogenase E2 component (dihydrolipoamide succinyltransferase): VVMO6_02194.

Modules complete in this genome:
- Glycine cleavage system (M00621)
- Pyruvate oxidation, pyruvate => acetyl-CoA (M00307)
- Lipoic acid biosynthesis, plants and bacteria, octanoyl-ACP => dihydrolipoyl-E2/H (M00881)
